A KEGG organism pathway
Organism: Aliiroseovarius crassostreae (Prokaryotes > Bacteria > Alphaproteobacteria > Aliiroseovarius) (part 2 of 2)
The steps and any description are KEGG's general ones. This genome's genes are matched to them by orthology.

## Further reactions
  trans,trans-Farnesyl diphosphate <=> all-trans-Octaprenyl diphosphate. trans,trans-Farnesyl diphosphate + 5 Isopentenyl diphosphate <=> all-trans-Octaprenyl diphosphate + 5 Diphosphate (R09248, EC 2.5.1.90). Catalysed by octaprenyl-diphosphate synthase: K3J57_11455.
  Acyl-carrier protein + Malonyl-CoA <=> Malonyl-[acyl-carrier protein]. Malonyl-CoA + Acyl-carrier protein <=> CoA + Malonyl-[acyl-carrier protein] (R01626, EC 2.3.1.39). Catalysed by [acyl-carrier-protein] S-malonyltransferase: fabD (K3J57_05090).
  Acetyl-CoA <=> Malonyl-CoA. ATP + Acetyl-CoA + HCO3- <=> ADP + Orthophosphate + Malonyl-CoA (R00742, EC 6.4.1.2). Catalysed by acetyl-CoA carboxylase, biotin carboxylase subunit: accC (K3J57_04090); acetyl-CoA carboxylase carboxyl transferase subunit alpha: K3J57_12120; acetyl-CoA carboxylase carboxyl transferase subunit beta: accD (K3J57_11940); acetyl-CoA carboxylase biotin carboxyl carrier protein: accB (K3J57_04095).
  Acetaldehyde <=> Acetate. Acetaldehyde + NAD+ + H2O <=> Acetate + NADH + H+ (R00710, EC 1.2.1.3). Catalysed by aldehyde dehydrogenase (NAD+): K3J57_02100, K3J57_03100, K3J57_14885.
  Acetate <=> Acetyl-CoA. ATP + Acetate + CoA <=> AMP + Diphosphate + Acetyl-CoA (R00235, EC 6.2.1.1). Catalysed by acetyl-CoA synthetase: acs (K3J57_04130), K3J57_08515, acs (K3J57_13045).
  Malonyl-CoA <=> Dodecanoyl-[acyl-carrier protein]. Malonyl-CoA + Acetyl-CoA <=> Dodecanoyl-[acyl-carrier protein] (R11671). Catalysed by 3-oxoacyl-[acyl-carrier protein] reductase: K3J57_03085, fabG (K3J57_05095), K3J57_08305; enoyl-[acyl-carrier protein] reductase I: fabI (K3J57_07515), K3J57_11020; [acyl-carrier-protein] S-malonyltransferase: fabD.
  L-Aspartate <=> Oxaloacetate. L-Aspartate + 2-Oxoglutarate <=> Oxaloacetate + L-Glutamate (R00355, EC 2.6.1.1). Catalysed by aspartate aminotransferase: K3J57_04385.
  Oxaloacetate <=> Phosphoenolpyruvate. ATP + Oxaloacetate <=> ADP + Phosphoenolpyruvate + CO2 (R00341, EC 4.1.1.49). Catalysed by phosphoenolpyruvate carboxykinase (ATP): K3J57_01070.
  Pyruvate <=> Phosphoenolpyruvate. ATP + Pyruvate <=> ADP + Phosphoenolpyruvate (R00200, EC 2.7.1.40). Catalysed by pyruvate kinase: pyk (K3J57_12055).
  Pyruvate <=> Acetyl-CoA. Pyruvate + CoA + NAD+ <=> Acetyl-CoA + CO2 + NADH + H+ (R00209, EC 1.2.1.104). Catalysed by pyruvate dehydrogenase E1 component subunit alpha: pdhA (K3J57_05225); pyruvate dehydrogenase E1 component subunit beta: K3J57_05220; pyruvate dehydrogenase E1 component: K3J57_14425; dihydrolipoyl dehydrogenase: lpdA; pyruvate dehydrogenase E2 component (dihydrolipoyllysine-residue acetyltransferase): K3J57_05215.
  4-Coumarate <=> 4-Hydroxystyrene. 4-Coumarate <=> 4-Hydroxystyrene + CO2 (R02952, EC 4.1.1.102). Catalysed by flavin prenyltransferase: K3J57_09975, K3J57_15335.
  Sinapyl alcohol <=> Syringyl lignin (R03919, EC 1.11.1.21). Catalysed by catalase-peroxidase: katG (K3J57_15600).
  3,4-Dihydroxy-L-phenylalanine <=> Dopamine. 3,4-Dihydroxy-L-phenylalanine <=> Dopamine + CO2 (R02080, EC 4.1.1.28). Catalysed by aromatic-L-amino-acid/L-tryptophan decarboxylase: K3J57_04730.
  L-Tyrosine <=> 3-(4-Hydroxyphenyl)pyruvate. L-Tyrosine + 2-Oxoglutarate <=> 3-(4-Hydroxyphenyl)pyruvate + L-Glutamate (R00734, EC 2.6.1.1, 2.6.1.57, 2.6.1.9). Catalysed by aspartate aminotransferase: K3J57_04385; histidinol-phosphate aminotransferase: K3J57_03950, hisC; aromatic-amino-acid transaminase: K3J57_11795.
  L-Tyrosine <=> Tyramine. L-Tyrosine <=> Tyramine + CO2 (R00736, EC 4.1.1.28). Catalysed by aromatic-L-amino-acid/L-tryptophan decarboxylase: K3J57_04730.
  Coniferyl alcohol <=> Guaiacyl lignin (R02596, EC 1.11.1.21). Catalysed by catalase-peroxidase: katG.
  4-Coumaryl alcohol <=> p-Hydroxyphenyl lignin (R04007, EC 1.11.1.21). Catalysed by catalase-peroxidase: katG.
  Dimethylallyl diphosphate <=> tRNA containing 6-isopentenyladenosine. Dimethylallyl diphosphate + tRNA adenine <=> Diphosphate + tRNA containing 6-isopentenyladenosine (R01122, EC 2.5.1.75). Catalysed by tRNA dimethylallyltransferase: miaA (K3J57_06870).
  Dimethylallyl diphosphate <=> 1-Hydroxy-2-methyl-2-butenyl 4-diphosphate. Dimethylallyl diphosphate + 2 Oxidized ferredoxin + H2O <=> 1-Hydroxy-2-methyl-2-butenyl 4-diphosphate + 2 Reduced ferredoxin + 2 H+ (R08210, EC 1.17.7.4). Catalysed by 4-hydroxy-3-methylbut-2-en-1-yl diphosphate reductase: ispH.
  L-Valine <=> 3-Methyl-2-oxobutanoic acid. L-Valine + H2O + NAD+ <=> 3-Methyl-2-oxobutanoic acid + Ammonia + NADH + H+ (R01434, EC 1.4.1.9). Catalysed by leucine dehydrogenase: K3J57_11180.
  L-Isoleucine <=> (S)-3-Methyl-2-oxopentanoic acid. L-Isoleucine + NAD+ + H2O <=> (S)-3-Methyl-2-oxopentanoic acid + Ammonia + NADH + H+ (R02196, EC 1.4.1.9). Catalysed by leucine dehydrogenase: K3J57_11180.
  2-Oxoglutarate <=> Succinyl-CoA. 2-Oxoglutarate + CoA + NAD+ <=> Succinyl-CoA + CO2 + NADH + H+ (R08549, EC 1.2.1.105). Catalysed by 2-oxoglutarate dehydrogenase E1 component: K3J57_02830; dihydrolipoyl dehydrogenase: lpdA; 2-oxoglutarate dehydrogenase E2 component (dihydrolipoamide succinyltransferase): odhB (K3J57_02835).
  L-Glutamate <=> 2-Oxoglutarate. 2 L-Glutamate + NADP+ <=> L-Glutamine + 2-Oxoglutarate + NADPH + H+ (R00114, EC 1.4.1.13). Catalysed by glutamate synthase (NADPH) large chain: gltB (K3J57_14800); glutamate synthase (NADPH) small chain: K3J57_14805.
  L-Glutamate <=> L-Glutamyl 5-phosphate. ATP + L-Glutamate <=> ADP + L-Glutamyl 5-phosphate (R00239, EC 2.7.2.11). Catalysed by glutamate 5-kinase: proB (K3J57_06050).
  L-Glutamate <=> N-Acetyl-L-glutamate. Acetyl-CoA + L-Glutamate <=> CoA + N-Acetyl-L-glutamate (R00259, EC 2.3.1.1). Catalysed by glutamate N-acetyltransferase / amino-acid N-acetyltransferase: argJ (K3J57_13985).
  N-Acetyl-L-glutamate <=> N-Acetyl-L-glutamate 5-phosphate. ATP + N-Acetyl-L-glutamate <=> ADP + N-Acetyl-L-glutamate 5-phosphate (R02649, EC 2.7.2.8). Catalysed by acetylglutamate kinase: argB (K3J57_01495).
  L-Glutamate + L-Aspartate 4-semialdehyde <=> 2-Oxoglutarate + L-2,4-Diaminobutanoate (R06977, EC 2.6.1.76). Catalysed by diaminobutyrate-2-oxoglutarate transaminase: ectB (K3J57_13405).
  Uroporphyrinogen I <=> Coproporphyrinogen I. Uroporphyrinogen I <=> Coproporphyrinogen I + 4 CO2 (R04972, EC 4.1.1.37). Catalysed by uroporphyrinogen decarboxylase: hemE.
  Heme <=> Heme O. Heme + H2O + trans,trans-Farnesyl diphosphate <=> Heme O + Diphosphate (R07411, EC 2.5.1.141). Catalysed by heme o synthase: cyoE (K3J57_09620).
  Heme O <=> Heme A. Heme O + H2O + 2 Acceptor <=> Heme A + 2 Reduced acceptor (R07412, EC 1.17.99.9). Catalysed by heme a synthase: K3J57_06735.
  3-Phospho-D-glycerate <=> 3-Phospho-D-glyceroyl phosphate. ATP + 3-Phospho-D-glycerate <=> ADP + 3-Phospho-D-glyceroyl phosphate (R01512, EC 2.7.2.3). Catalysed by phosphoglycerate kinase: K3J57_05245.
  3-Phospho-D-glycerate <=> 3-Phosphonooxypyruvate. 3-Phospho-D-glycerate + NAD+ <=> 3-Phosphonooxypyruvate + NADH + H+ (R01513, EC 1.1.1.95). Catalysed by D-3-phosphoglycerate dehydrogenase / 2-oxoglutarate reductase: K3J57_00360, serA (K3J57_12455).
  L-Serine <=> Pyruvate. L-Serine <=> Pyruvate + Ammonia (R00220, EC 4.3.1.17, 4.3.1.19). Catalysed by L-serine dehydratase: K3J57_08910; threonine dehydratase: K3J57_11030, K3J57_12510, eutB (K3J57_13475), ilvA (K3J57_13705).
  L-Serine <=> O-Phospho-L-serine. O-Phospho-L-serine + H2O <=> L-Serine + Orthophosphate (R00582, EC 3.1.3.3). Catalysed by phosphoserine phosphatase: serB (K3J57_12465).
  O-Phospho-L-serine <=> 3-Phosphonooxypyruvate. O-Phospho-L-serine + 2-Oxoglutarate <=> 3-Phosphonooxypyruvate + L-Glutamate (R04173, EC 2.6.1.52). Catalysed by phosphoserine aminotransferase: K3J57_12460.
  L-Cystathionine <=> L-Cysteine. L-Cystathionine + H2O <=> L-Cysteine + Ammonia + 2-Oxobutanoate (R01001, EC 4.4.1.1). Catalysed by cystathionine gamma-lyase: K3J57_06130.
  L-Cystathionine <=> L-Homocysteine. L-Cystathionine + H2O <=> L-Homocysteine + Ammonia + Pyruvate (R01286, EC 4.4.1.13). Catalysed by cysteine-S-conjugate beta-lyase: K3J57_00925.
  L-Homocysteine <=> L-Methionine. 5-Methyltetrahydrofolate + L-Homocysteine <=> Tetrahydrofolate + L-Methionine (R00946, EC 2.1.1.13). Catalysed by 5-methyltetrahydrofolate--homocysteine methyltransferase: K3J57_05690, bmt (K3J57_05975).
  2-(2'-Methylthio)ethylmalic acid <=> 3-(2'-Methylthio)ethylmalic acid (R08620, EC 4.2.1.170). Catalysed by 3-isopropylmalate/(R)-2-methylmalate dehydratase large subunit: leuC.
  2-Oxo-5-methylthiopentanoic acid <=> Homomethionine. 2-Oxo-5-methylthiopentanoic acid + L-Amino acid <=> Homomethionine + 2-Oxo acid (R08622, EC 2.6.1.-). Catalysed by branched-chain amino acid aminotransferase: K3J57_10440, K3J57_14760.
  D-Glycerate <=> 2-Phospho-D-glycerate. D-Glycerate + ATP <=> 2-Phospho-D-glycerate + ADP (R08572, EC 2.7.1.165). Catalysed by glycerate 2-kinase: K3J57_02900.
  2-Phospho-D-glycerate <=> Phosphoenolpyruvate. 2-Phospho-D-glycerate <=> Phosphoenolpyruvate + H2O (R00658, EC 4.2.1.11). Catalysed by enolase 1/2/3: eno (K3J57_04560).
  2-Phospho-D-glycerate <=> 3-Phospho-D-glycerate (R01518, EC 5.4.2.12). Catalysed by 2,3-bisphosphoglycerate-independent phosphoglycerate mutase: gpmI (K3J57_12600).
  Ammonia <=> L-Glutamine. L-Glutamine + H2O <=> L-Glutamate + Ammonia (R00256, EC 3.5.1.2, 6.3.5.5). Catalysed by carbamoyl-phosphate synthase large subunit: carB; carbamoyl-phosphate synthase small subunit: carA; phosphoribosylformylglycinamidine synthase subunit PurQ / glutaminase: purQ (K3J57_06000).
  L-Proline <=> (S)-1-Pyrroline-5-carboxylate. L-Proline + NAD+ <=> (S)-1-Pyrroline-5-carboxylate + NADH + H+ (R01248, EC 1.5.1.2). Catalysed by pyrroline-5-carboxylate reductase: proC (K3J57_01640).
  L-Proline <=> (S)-1-Pyrroline-5-carboxylate. L-Proline + NADP+ <=> (S)-1-Pyrroline-5-carboxylate + NADPH + H+ (R01251, EC 1.5.1.2). Catalysed by pyrroline-5-carboxylate reductase: proC.
  L-Proline <=> (S)-1-Pyrroline-5-carboxylate. L-Proline + Quinone <=> (S)-1-Pyrroline-5-carboxylate + Hydroquinone (R01253, EC 1.5.5.2). Catalysed by RHH-type transcriptional regulator, proline utilization regulon repressor / proline dehydrogenase / delta 1-pyrroline-5-carboxylate dehydrogenase: putA (K3J57_15870).
  ATP + Glycerol <=> ADP + sn-Glycerol 3-phosphate (R00847, EC 2.7.1.30). Catalysed by glycerol kinase: glpK (K3J57_12850).
  Links D-Glyceraldehyde and D-Glycerate. D-Glyceraldehyde + NAD+ + H2O <=> D-Glycerate + NADH + H+ (R01752, EC 1.2.1.3). Catalysed by aldehyde dehydrogenase (NAD+): K3J57_02100, K3J57_03100, K3J57_14885.
  CDP-diacylglycerol <=> Phosphatidylserine. CDP-diacylglycerol + L-Serine <=> CMP + Phosphatidylserine (R01800, EC 2.7.8.8). Catalysed by CDP-diacylglycerol---serine O-phosphatidyltransferase: pssA (K3J57_15905).
  Phosphatidylserine <=> Phosphatidylethanolamine. Phosphatidylserine <=> Phosphatidylethanolamine + CO2 (R02055, EC 4.1.1.65). Catalysed by phosphatidylserine decarboxylase: K3J57_15900.
  Phosphatidate <=> CDP-diacylglycerol. CTP + Phosphatidate <=> Diphosphate + CDP-diacylglycerol (R01799, EC 2.7.7.41). Catalysed by phosphatidate cytidylyltransferase: K3J57_06850.
  CDP-diacylglycerol <=> Phosphatidylcholine. CDP-diacylglycerol + Choline <=> CMP + Phosphatidylcholine (R05794, EC 2.7.8.24). Catalysed by phosphatidylcholine synthase: K3J57_01790.
  Phosphatidate <=> 1-Acyl-sn-glycerol 3-phosphate. Phosphatidate + CoA <=> 1-Acyl-sn-glycerol 3-phosphate + Acyl-CoA (R02241, EC 2.3.1.51). Catalysed by 1-acyl-sn-glycerol-3-phosphate acyltransferase: K3J57_12130.
  1,2-Diacyl-sn-glycerol <=> Phosphatidate. ATP + 1,2-Diacyl-sn-glycerol <=> ADP + Phosphatidate (R02240, EC 2.7.1.107). Catalysed by diacylglycerol kinase (ATP): K3J57_01615.
  ADP <=> ATP. ATP + NDP <=> ADP + Nucleoside triphosphate (R00331, EC 2.7.4.6). Catalysed by nucleoside-diphosphate kinase: ndk (K3J57_05595).
  L-Glutamate 5-semialdehyde <=> L-Glutamyl 5-phosphate. L-Glutamate 5-semialdehyde + Orthophosphate + NADP+ <=> L-Glutamyl 5-phosphate + NADPH + H+ (R03313, EC 1.2.1.41). Catalysed by glutamate-5-semialdehyde dehydrogenase: K3J57_06055.
  N-Acetyl-L-glutamate 5-semialdehyde <=> N-Acetyl-L-glutamate 5-phosphate. N-Acetyl-L-glutamate 5-semialdehyde + Orthophosphate + NADP+ <=> N-Acetyl-L-glutamate 5-phosphate + NADPH + H+ (R03443, EC 1.2.1.38). Catalysed by N-acetyl-gamma-glutamyl-phosphate reductase: argC (K3J57_09060).
  L-Ornithine <=> Putrescine. L-Ornithine <=> Putrescine + CO2 (R00670, EC 4.1.1.17). Catalysed by ornithine decarboxylase: K3J57_03970.
  L-Ornithine <=> L-Proline. L-Ornithine <=> L-Proline + Ammonia (R00671, EC 4.3.1.12). Catalysed by ornithine cyclodeaminase: K3J57_15615.
  sn-Glycerol 3-phosphate <=> Glycerone phosphate. sn-Glycerol 3-phosphate + NAD+ <=> Glycerone phosphate + NADH + H+ (R00842, EC 1.1.1.94). Catalysed by glycerol-3-phosphate dehydrogenase (NAD(P)+): K3J57_14400.
  sn-Glycerol 3-phosphate <=> Glycerone phosphate. sn-Glycerol 3-phosphate + NADP+ <=> Glycerone phosphate + NADPH + H+ (R00844, EC 1.1.1.94). Catalysed by glycerol-3-phosphate dehydrogenase (NAD(P)+): K3J57_14400.
  sn-Glycerol 3-phosphate <=> Glycerone phosphate. sn-Glycerol 3-phosphate + FAD <=> Glycerone phosphate + FADH2 (R00848, EC 1.1.5.3). Catalysed by glycerol-3-phosphate dehydrogenase: glpD (K3J57_12855).
  sn-Glycerol 3-phosphate <=> 1-Acyl-sn-glycerol 3-phosphate. Acyl phosphate + sn-Glycerol 3-phosphate <=> 1-Acyl-sn-glycerol 3-phosphate + Orthophosphate (R12241, EC 2.3.1.275). Catalysed by acyl phosphate:glycerol-3-phosphate acyltransferase: plsY (K3J57_11365).
  D-Ribulose 5-phosphate <=> D-Xylulose 5-phosphate (R01529, EC 5.1.3.1). Catalysed by ribulose-phosphate 3-epimerase: rpe (K3J57_12575).
  2-Polyprenyl-6-methoxyphenol <=> 2-Polyprenyl-6-methoxy-1,4-benzoquinone. 2-Polyprenyl-6-methoxyphenol + Oxygen <=> 2-Polyprenyl-6-methoxy-1,4-benzoquinone + H2O (R08773, EC 1.14.13.-). Catalysed by 2-octaprenyl-6-methoxyphenol hydroxylase: K3J57_10100, K3J57_13230.
  2-Polyprenyl-6-methoxy-1,4-benzoquinone <=> 2-Polyprenyl-3-methyl-6-methoxy-1,4-benzoquinone. 2-Polyprenyl-6-methoxy-1,4-benzoquinone + S-Adenosyl-L-methionine <=> 2-Polyprenyl-3-methyl-6-methoxy-1,4-benzoquinone + S-Adenosyl-L-homocysteine (R08774). Catalysed by demethylmenaquinone methyltransferase / 2-methoxy-6-polyprenyl-1,4-benzoquinol methylase: K3J57_14195, ubiE.
  D-Fructose 6-phosphate <=> D-Fructose 1,6-bisphosphate. ATP + D-Fructose 6-phosphate <=> ADP + D-Fructose 1,6-bisphosphate (R00756, EC 2.7.1.11). Catalysed by 6-phosphofructokinase 2: K3J57_11185.
  D-Fructose 1,6-bisphosphate <=> Glycerone phosphate + D-Glyceraldehyde 3-phosphate (R01068, EC 4.1.2.13). Catalysed by fructose-bisphosphate aldolase, class I: K3J57_05235; fructose-bisphosphate aldolase, class II: K3J57_10710.
  D-Glyceraldehyde 3-phosphate <=> Glycerone phosphate (R01015, EC 5.3.1.1). Catalysed by triosephosphate isomerase (TIM): tpiA (K3J57_04735).
  D-Glyceraldehyde 3-phosphate <=> 3-Phospho-D-glyceroyl phosphate. D-Glyceraldehyde 3-phosphate + Orthophosphate + NAD+ <=> 3-Phospho-D-glyceroyl phosphate + NADH + H+ (R01061, EC 1.2.1.12). Catalysed by glyceraldehyde 3-phosphate dehydrogenase (phosphorylating): gap (K3J57_09125), gap (K3J57_09135), K3J57_15800.
  D-Glyceraldehyde 3-phosphate + D-Fructose 6-phosphate <=> D-Erythrose 4-phosphate + D-Xylulose 5-phosphate. D-Fructose 6-phosphate + D-Glyceraldehyde 3-phosphate <=> D-Erythrose 4-phosphate + D-Xylulose 5-phosphate (R01067, EC 2.2.1.1). Catalysed by transketolase: tkt (K3J57_09110).
  D-Glyceraldehyde 3-phosphate + Sedoheptulose 7-phosphate <=> D-Xylulose 5-phosphate + D-Ribose 5-phosphate. Sedoheptulose 7-phosphate + D-Glyceraldehyde 3-phosphate <=> D-Ribose 5-phosphate + D-Xylulose 5-phosphate (R01641, EC 2.2.1.1). Catalysed by transketolase: tkt.
  D-Ribose 5-phosphate <=> 5-Phospho-alpha-D-ribose 1-diphosphate. ATP + D-Ribose 5-phosphate <=> AMP + 5-Phospho-alpha-D-ribose 1-diphosphate (R01049, EC 2.7.6.1). Catalysed by ribose-phosphate pyrophosphokinase: K3J57_02595.
  D-Ribose 5-phosphate <=> D-Ribulose 5-phosphate (R01056, EC 5.3.1.6). Catalysed by ribose 5-phosphate isomerase A: rpiA (K3J57_08900); ribose 5-phosphate isomerase B: rpiB (K3J57_15590).
  D-Glyceraldehyde 3-phosphate + Sedoheptulose 7-phosphate <=> D-Erythrose 4-phosphate + D-Fructose 6-phosphate. Sedoheptulose 7-phosphate + D-Glyceraldehyde 3-phosphate <=> D-Erythrose 4-phosphate + D-Fructose 6-phosphate (R08575, EC 2.2.1.2). Catalysed by transaldolase: fsa (K3J57_01805).
  D-Fructose 6-phosphate <=> D-Fructose 1,6-bisphosphate. D-Fructose 1,6-bisphosphate + H2O <=> D-Fructose 6-phosphate + Orthophosphate (R00762, EC 3.1.3.11). Catalysed by fructose-1,6-bisphosphatase II / sedoheptulose-1,7-bisphosphatase: glpX (K3J57_08180).
  2-Oxoadipate <=> Glutaryl-CoA. 2-Oxoadipate + CoA + NAD+ <=> Glutaryl-CoA + CO2 + NADH + H+ (R01933, EC 1.2.1.-). Catalysed by dihydrolipoyl dehydrogenase: lpdA; 2-oxoglutarate dehydrogenase E2 component (dihydrolipoamide succinyltransferase): odhB.
  Glutaryl-CoA <=> Crotonoyl-CoA. Glutaryl-CoA + Electron-transferring flavoprotein <=> Crotonoyl-CoA + Reduced electron-transferring flavoprotein + CO2 (R02488, EC 1.3.8.6). Catalysed by glutaryl-CoA dehydrogenase: K3J57_10600, K3J57_15965.
  N6-(L-1,3-Dicarboxypropyl)-L-lysine <=> L-Lysine. N6-(L-1,3-Dicarboxypropyl)-L-lysine + NAD+ + H2O <=> L-Lysine + 2-Oxoglutarate + NADH + H+ (R00715, EC 1.5.1.7). Catalysed by saccharopine dehydrogenase (NAD+, L-lysine forming): K3J57_12315.
  Indole <=> L-Tryptophan. L-Serine + Indole <=> L-Tryptophan + H2O (R00674, EC 4.2.1.20). Catalysed by tryptophan synthase alpha chain: trpA; tryptophan synthase beta chain: trpB.
  L-Arginine <=> Urea + L-Ornithine. L-Arginine + H2O <=> L-Ornithine + Urea (R00551, EC 3.5.3.1). Catalysed by arginase: rocF (K3J57_15625).
  Urea-1-carboxylate <=> CO2. Urea-1-carboxylate + H2O <=> 2 CO2 + 2 Ammonia (R00005, EC 3.5.1.54). Catalysed by allophanate hydrolase: K3J57_08210.
  L-Arginine <=> Agmatine. L-Arginine <=> Agmatine + CO2 (R00566, EC 4.1.1.19). Catalysed by arginine decarboxylase: speA (K3J57_00190).
  Agmatine <=> Putrescine. Agmatine + H2O <=> Putrescine + Urea (R01157, EC 3.5.3.11). Catalysed by agmatinase: speB (K3J57_00185), speB (K3J57_07545).
  Agmatine <=> N1-[(S)-3-amino-3-carboxypropyl]agmatine. N1-[(S)-3-amino-3-carboxypropyl]agmatine + NADP+ + H2O <=> Agmatine + L-Aspartate 4-semialdehyde + NADPH + H+ (R13291, EC 1.5.1.55). Catalysed by carboxyaminopropylagmatine dehydrogenase: K3J57_00195.
  N1-[(S)-3-amino-3-carboxypropyl]agmatine <=> N1-(3-Aminopropyl)agmatine. N1-[(S)-3-amino-3-carboxypropyl]agmatine <=> N1-(3-Aminopropyl)agmatine + CO2 (R13284, EC 4.1.1.127). Catalysed by carboxyaminopropylagmatine decarboxylase: nspC (K3J57_00200).
  N1-(3-Aminopropyl)agmatine <=> Spermidine. N1-(3-Aminopropyl)agmatine + H2O <=> Spermidine + Urea (R10347, EC 3.5.3.24). Catalysed by N1-aminopropylagmatine ureohydrolase: speB (K3J57_00205).
  Propanoyl-CoA <=> (S)-Methylmalonyl-CoA. ATP + Propanoyl-CoA + HCO3- <=> ADP + Orthophosphate + (S)-Methylmalonyl-CoA (R01859, EC 6.4.1.3). Catalysed by propionyl-CoA carboxylase alpha subunit: K3J57_03300; propionyl-CoA carboxylase beta subunit: K3J57_03275.
  Prephenate <=> 3-(4-Hydroxyphenyl)pyruvate. Prephenate + NAD+ <=> 3-(4-Hydroxyphenyl)pyruvate + CO2 + NADH + H+ (R01728, EC 1.3.1.12). Catalysed by cyclohexadieny/prephenate dehydrogenase: K3J57_10285.
  Isocitrate <=> 2-Oxoglutarate. Isocitrate + NAD+ <=> 2-Oxoglutarate + CO2 + NADH + H+ (R00709, EC 1.1.1.41). Catalysed by isocitrate dehydrogenase (NAD+): K3J57_13735.
  Isocitrate <=> Oxalosuccinate. Isocitrate + NADP+ <=> Oxalosuccinate + NADPH + H+ (R01899, EC 1.1.1.42). Catalysed by isocitrate dehydrogenase: K3J57_13740.
  Oxalosuccinate <=> 2-Oxoglutarate. Oxalosuccinate <=> 2-Oxoglutarate + CO2 (R00268, EC 1.1.1.42). Catalysed by isocitrate dehydrogenase: K3J57_13740.
  (S)-Malate <=> Fumarate. (S)-Malate <=> Fumarate + H2O (R01082, EC 4.2.1.2). Catalysed by fumarate hydratase, class II: fumC (K3J57_07945).
  D-Glucose 1-phosphate <=> alpha-D-Glucose 6-phosphate (R00959, EC 5.4.2.2). Catalysed by phosphoglucomutase: K3J57_03960.
  alpha-D-Glucose 6-phosphate <=> beta-D-Glucose 6-phosphate (R02739, EC 5.3.1.9). Catalysed by glucose-6-phosphate isomerase: pgi (K3J57_07385).
  beta-D-Glucose 6-phosphate <=> D-Glucono-1,5-lactone 6-phosphate. beta-D-Glucose 6-phosphate + NADP+ <=> D-Glucono-1,5-lactone 6-phosphate + NADPH + H+ (R02736, EC 1.1.1.363, 1.1.1.49). Catalysed by glucose-6-phosphate 1-dehydrogenase: zwf (K3J57_07395).
  D-Glucono-1,5-lactone 6-phosphate <=> 6-Phospho-D-gluconate. D-Glucono-1,5-lactone 6-phosphate + H2O <=> 6-Phospho-D-gluconate (R02035, EC 3.1.1.31). Catalysed by 6-phosphogluconolactonase: pgl (K3J57_07390).
  beta-D-Glucose 6-phosphate <=> D-Glucono-1,5-lactone 6-phosphate. beta-D-Glucose 6-phosphate + NAD+ <=> D-Glucono-1,5-lactone 6-phosphate + NADH + H+ (R10907, EC 1.1.1.363). Catalysed by glucose-6-phosphate 1-dehydrogenase: zwf.
  alpha-D-Glucose 6-phosphate <=> beta-D-Fructose 6-phosphate (R02740, EC 5.3.1.9). Catalysed by glucose-6-phosphate isomerase: pgi.
  alpha-D-Glucose 6-phosphate <=> D-Fructose 6-phosphate (R13199, EC 5.3.1.9). Catalysed by glucose-6-phosphate isomerase: pgi.
  D-Glucose 1-phosphate <=> D-Glucose 6-phosphate (R08639, EC 5.4.2.2). Catalysed by phosphoglucomutase: K3J57_03960.
  D-Glucose 6-phosphate <=> D-Fructose 6-phosphate (R00771, EC 5.3.1.9). Catalysed by glucose-6-phosphate isomerase: pgi.
  1D-myo-Inositol 3-phosphate <=> myo-Inositol. 1D-myo-Inositol 3-phosphate + H2O <=> myo-Inositol + Orthophosphate (R01187, EC 3.1.3.25). Catalysed by myo-inositol-1(or 4)-monophosphatase: K3J57_03995, K3J57_13370.
  myo-Inositol <=> 2,4,6/3,5-Pentahydroxycyclohexanone. myo-Inositol + NAD+ <=> 2,4,6/3,5-Pentahydroxycyclohexanone + NADH + H+ (R01183, EC 1.1.1.18). Catalysed by myo-inositol 2-dehydrogenase / D-chiro-inositol 1-dehydrogenase: iolG (K3J57_10715).
  L-Homoserine <=> O-Succinyl-L-homoserine. Succinyl-CoA + L-Homoserine <=> CoA + O-Succinyl-L-homoserine (R01777, EC 2.3.1.46). Catalysed by homoserine O-succinyltransferase/O-acetyltransferase: metA (K3J57_06635).
  Succinate <=> Succinyl-CoA. ATP + Succinate + CoA <=> ADP + Orthophosphate + Succinyl-CoA (R00405, EC 6.2.1.5). Catalysed by succinyl-CoA synthetase alpha subunit: sucD (K3J57_02825); succinyl-CoA synthetase beta subunit: sucC (K3J57_02820).
  Succinate <=> Fumarate. Quinone + Succinate <=> Hydroquinone + Fumarate (R02164, EC 1.3.5.1). Catalysed by succinate dehydrogenase flavoprotein subunit: sdhA (K3J57_02770); succinate dehydrogenase iron-sulfur subunit: K3J57_02765; succinate dehydrogenase cytochrome b subunit: sdhC (K3J57_02780); succinate dehydrogenase membrane anchor subunit: sdhD (K3J57_02775).
  L-Threonine <=> Glycine. L-Threonine <=> Glycine + Acetaldehyde (R00751, EC 4.1.2.48). Catalysed by threonine aldolase: K3J57_02610.
  L-Threonine <=> 2-Oxobutanoate. L-Threonine <=> 2-Oxobutanoate + Ammonia (R00996, EC 4.3.1.19). Catalysed by threonine dehydratase: K3J57_11030, K3J57_12510, eutB, ilvA.
  Penicillin <=> 6-Aminopenicillanate. Penicillin + H2O <=> Carboxylate + 6-Aminopenicillanate (R02170, EC 3.5.1.11). Catalysed by penicillin G amidase: K3J57_06330.
  Fe-coproporphyrin III <=> Coproporphyrin III. Fe-coproporphyrin III + 2 H+ <=> Coproporphyrin III + Fe2+ (R11329, EC 4.99.1.9). Catalysed by protoporphyrin/coproporphyrin ferrochelatase: hemH.
  Aminofructose 6-phosphate <=> Iminoerythrose 4-phosphate. Aminofructose 6-phosphate + D-Ribose 5-phosphate <=> Iminoerythrose 4-phosphate + Sedoheptulose 7-phosphate (R06590, EC 2.2.1.1). Catalysed by transketolase: tkt.
  AMP <=> ADP. ATP + AMP <=> 2 ADP (R00127, EC 2.7.4.3). Catalysed by adenylate kinase: K3J57_01395, K3J57_13050.
  IMP <=> 1-(5'-Phosphoribosyl)-5-formamido-4-imidazolecarboxamide. IMP + H2O <=> 1-(5'-Phosphoribosyl)-5-formamido-4-imidazolecarboxamide (R01127, EC 3.5.4.10). Catalysed by phosphoribosylaminoimidazolecarboxamide formyltransferase / IMP cyclohydrolase: purH (K3J57_12365).
  IMP <=> Xanthosine 5'-phosphate. IMP + NAD+ + H2O <=> Xanthosine 5'-phosphate + NADH + H+ (R01130, EC 1.1.1.205). Catalysed by IMP dehydrogenase: guaB (K3J57_07060).
  Xanthosine 5'-phosphate <=> Xanthine. Xanthosine 5'-phosphate + Diphosphate <=> Xanthine + 5-Phospho-alpha-D-ribose 1-diphosphate (R02142, EC 2.4.2.22, 2.4.2.8). Catalysed by hypoxanthine phosphoribosyltransferase: hpt (K3J57_06230); xanthine phosphoribosyltransferase: gpt (K3J57_07520).
  Xanthosine 5'-phosphate <=> Xanthosine. Xanthosine 5'-phosphate + H2O <=> Xanthosine + Orthophosphate (R02719, EC 3.1.3.5). Catalysed by 5'/3'-nucleotidase: surE (K3J57_04965); 5'-nucleotidase / UDP-sugar diphosphatase: K3J57_03805.
  Xanthosine <=> Xanthine. Xanthosine + Orthophosphate <=> Xanthine + alpha-D-Ribose 1-phosphate (R02297, EC 2.4.2.1). Catalysed by purine-nucleoside phosphorylase: K3J57_10505; purine-nucleoside phosphorylase: deoD (K3J57_10565).
  Sulfate <=> Adenylyl sulfate. ATP + Sulfate <=> Diphosphate + Adenylyl sulfate (R00529, EC 2.7.7.4). Catalysed by sulfate adenylyltransferase: K3J57_03410.
  N-Acetylornithine <=> L-Ornithine. N-Acetylornithine + H2O <=> Acetate + L-Ornithine (R00669, EC 3.5.1.16). Catalysed by acetylornithine deacetylase: argE (K3J57_13485).
  Ethanol <=> Acetaldehyde. Ethanol + NAD+ <=> Acetaldehyde + NADH + H+ (R00754, EC 1.1.1.1). Catalysed by S-(hydroxymethyl)glutathione dehydrogenase / alcohol dehydrogenase: K3J57_11045, K3J57_11745.
  5-Phosphoribosylamine <=> 5-Phospho-alpha-D-ribose 1-diphosphate. 5-Phosphoribosylamine + Diphosphate + L-Glutamate <=> L-Glutamine + 5-Phospho-alpha-D-ribose 1-diphosphate + H2O (R01072, EC 2.4.2.14). Catalysed by amidophosphoribosyltransferase: purF (K3J57_04980).
  L-Leucine <=> 4-Methyl-2-oxopentanoate. L-Leucine + H2O + NAD+ <=> 4-Methyl-2-oxopentanoate + Ammonia + NADH + H+ (R01088, EC 1.4.1.9). Catalysed by leucine dehydrogenase: K3J57_11180.
  L-Leucine <=> 4-Methyl-2-oxopentanoate. L-Leucine + 2-Oxoglutarate <=> 4-Methyl-2-oxopentanoate + L-Glutamate (R01090, EC 2.6.1.42). Catalysed by branched-chain amino acid aminotransferase: K3J57_10440, K3J57_14760.
  Butanoyl-CoA <=> Crotonoyl-CoA. Butanoyl-CoA + FAD <=> FADH2 + Crotonoyl-CoA (R01175, EC 1.3.8.1, 1.3.8.7). Catalysed by butyryl-CoA dehydrogenase: K3J57_12665; acyl-CoA dehydrogenase: K3J57_00455, K3J57_14695.
  Apo-[acyl-carrier protein] <=> Acyl-carrier protein. CoA + Apo-[acyl-carrier protein] <=> Adenosine 3',5'-bisphosphate + Acyl-carrier protein (R01625, EC 2.7.8.7). Catalysed by holo-[acyl-carrier protein] synthase: acpS (K3J57_01005).
  (S)-3-Hydroxybutanoyl-CoA <=> Acetoacetyl-CoA. (S)-3-Hydroxybutanoyl-CoA + NAD+ <=> Acetoacetyl-CoA + NADH + H+ (R01975, EC 1.1.1.35). Catalysed by 3-hydroxyacyl-CoA dehydrogenase / enoyl-CoA hydratase / 3-hydroxybutyryl-CoA epimerase: K3J57_03710.
  N-Acetylornithine <=> N-Acetyl-L-glutamate 5-semialdehyde. N-Acetylornithine + 2-Oxoglutarate <=> N-Acetyl-L-glutamate 5-semialdehyde + L-Glutamate (R02283, EC 2.6.1.11). Catalysed by acetylornithine/N-succinyldiaminopimelate aminotransferase: K3J57_11265.
  (S)-3-Hydroxybutanoyl-CoA <=> Crotonoyl-CoA. (S)-3-Hydroxybutanoyl-CoA <=> Crotonoyl-CoA + H2O (R03026, EC 4.2.1.150, 4.2.1.17). Catalysed by short-chain-enoyl-CoA hydratase: K3J57_15065; 3-hydroxyacyl-CoA dehydrogenase / enoyl-CoA hydratase / 3-hydroxybutyryl-CoA epimerase: K3J57_03710.
  (S)-2-Methylbutanoyl-CoA <=> 2-Methylbut-2-enoyl-CoA. (S)-2-Methylbutanoyl-CoA + Acceptor <=> 2-Methylbut-2-enoyl-CoA + Reduced acceptor (R03172, EC 1.3.8.1, 1.3.8.7). Catalysed by butyryl-CoA dehydrogenase: K3J57_12665; acyl-CoA dehydrogenase: K3J57_00455, K3J57_14695.
  5-Phosphoribosylamine <=> 5'-Phosphoribosylglycinamide. ATP + 5-Phosphoribosylamine + Glycine <=> ADP + Orthophosphate + 5'-Phosphoribosylglycinamide (R04144, EC 6.3.4.13). Catalysed by phosphoribosylamine---glycine ligase: purD (K3J57_01875).
  5'-Phosphoribosylglycinamide <=> 5'-Phosphoribosyl-N-formylglycinamide. 10-Formyltetrahydrofolate + 5'-Phosphoribosylglycinamide <=> Tetrahydrofolate + 5'-Phosphoribosyl-N-formylglycinamide (R04325, EC 2.1.2.2). Catalysed by phosphoribosylglycinamide formyltransferase 1: purN (K3J57_05935).
  5'-Phosphoribosyl-N-formylglycinamide <=> 2-(Formamido)-N1-(5'-phosphoribosyl)acetamidine. ATP + 5'-Phosphoribosyl-N-formylglycinamide + L-Glutamine + H2O <=> ADP + Orthophosphate + 2-(Formamido)-N1-(5'-phosphoribosyl)acetamidine + L-Glutamate (R04463, EC 6.3.5.3). Catalysed by phosphoribosylformylglycinamidine synthase subunit PurS: purS (K3J57_05995); phosphoribosylformylglycinamidine synthase subunit PurQ / glutaminase: purQ; phosphoribosylformylglycinamidine synthase subunit PurL: purL (K3J57_09080).
  2-(Formamido)-N1-(5'-phosphoribosyl)acetamidine <=> Aminoimidazole ribotide. ATP + 2-(Formamido)-N1-(5'-phosphoribosyl)acetamidine <=> ADP + Orthophosphate + Aminoimidazole ribotide (R04208, EC 6.3.3.1). Catalysed by phosphoribosylformylglycinamidine cyclo-ligase: purM (K3J57_05930).
  Aminoimidazole ribotide <=> 5-Carboxyamino-1-(5-phospho-D-ribosyl)imidazole. ATP + Aminoimidazole ribotide + HCO3- <=> ADP + Orthophosphate + 5-Carboxyamino-1-(5-phospho-D-ribosyl)imidazole (R07404, EC 6.3.4.18). Catalysed by 5-(carboxyamino)imidazole ribonucleotide synthase: K3J57_03385.
  5-Carboxyamino-1-(5-phospho-D-ribosyl)imidazole <=> 1-(5-Phospho-D-ribosyl)-5-amino-4-imidazolecarboxylate (R07405, EC 5.4.99.18). Catalysed by 5-(carboxyamino)imidazole ribonucleotide mutase: purE (K3J57_03390).
  1-(5-Phospho-D-ribosyl)-5-amino-4-imidazolecarboxylate <=> 1-(5'-Phosphoribosyl)-5-amino-4-(N-succinocarboxamide)-imidazole. ATP + 1-(5-Phospho-D-ribosyl)-5-amino-4-imidazolecarboxylate + L-Aspartate <=> ADP + Orthophosphate + 1-(5'-Phosphoribosyl)-5-amino-4-(N-succinocarboxamide)-imidazole (R04591, EC 6.3.2.6). Catalysed by phosphoribosylaminoimidazole-succinocarboxamide synthase: K3J57_05990.
  1-(5'-Phosphoribosyl)-5-amino-4-(N-succinocarboxamide)-imidazole <=> 1-(5'-Phosphoribosyl)-5-amino-4-imidazolecarboxamide. 1-(5'-Phosphoribosyl)-5-amino-4-(N-succinocarboxamide)-imidazole <=> Fumarate + 1-(5'-Phosphoribosyl)-5-amino-4-imidazolecarboxamide (R04559, EC 4.3.2.2). Catalysed by adenylosuccinate lyase: purB (K3J57_09370).
  1-(5'-Phosphoribosyl)-5-amino-4-imidazolecarboxamide <=> 1-(5'-Phosphoribosyl)-5-formamido-4-imidazolecarboxamide. 10-Formyltetrahydrofolate + 1-(5'-Phosphoribosyl)-5-amino-4-imidazolecarboxamide <=> Tetrahydrofolate + 1-(5'-Phosphoribosyl)-5-formamido-4-imidazolecarboxamide (R04560, EC 2.1.2.3). Catalysed by phosphoribosylaminoimidazolecarboxamide formyltransferase / IMP cyclohydrolase: purH.
  (2S,3S)-3-Hydroxy-2-methylbutanoyl-CoA <=> 2-Methylacetoacetyl-CoA. (2S,3S)-3-Hydroxy-2-methylbutanoyl-CoA + NAD+ <=> 2-Methylacetoacetyl-CoA + NADH + H+ (R04203, EC 1.1.1.35). Catalysed by 3-hydroxyacyl-CoA dehydrogenase / enoyl-CoA hydratase / 3-hydroxybutyryl-CoA epimerase: K3J57_03710.
  (2S,3S)-3-Hydroxy-2-methylbutanoyl-CoA <=> 2-Methylbut-2-enoyl-CoA. (2S,3S)-3-Hydroxy-2-methylbutanoyl-CoA <=> 2-Methylbut-2-enoyl-CoA + H2O (R04204, EC 4.2.1.17). Catalysed by 3-hydroxyacyl-CoA dehydrogenase / enoyl-CoA hydratase / 3-hydroxybutyryl-CoA epimerase: K3J57_03710.
  2-Octaprenyl-6-methoxy-1,4-benzoquinone <=> 2-Octaprenyl-3-methyl-6-methoxy-1,4-benzoquinone. 2-Octaprenyl-6-methoxy-1,4-benzoquinone + S-Adenosyl-L-methionine <=> 2-Octaprenyl-3-methyl-6-methoxy-1,4-benzoquinone + S-Adenosyl-L-homocysteine (R04990). Catalysed by demethylmenaquinone methyltransferase / 2-methoxy-6-polyprenyl-1,4-benzoquinol methylase: K3J57_14195, ubiE.
  2-Octaprenyl-3-methyl-5-hydroxy-6-methoxy-1,4-benzoquinone <=> Ubiquinone-8. 2-Octaprenyl-3-methyl-5-hydroxy-6-methoxy-1,4-benzoquinone + S-Adenosyl-L-methionine <=> Ubiquinone-8 + S-Adenosyl-L-homocysteine (R05614, EC 2.1.1.64). Catalysed by 2-polyprenyl-6-hydroxyphenyl methylase / 3-demethylubiquinone-9 3-methyltransferase: ubiG.
  Dihydro-heme d1 <=> Heme d1. Dihydro-heme d1 + Acceptor <=> Heme d1 + Reduced acceptor (R12698). Catalysed by dihydro-heme d1 dehydrogenase: K3J57_12925.
  UDP-glucose <=> D-Glucose 1-phosphate. UTP + D-Glucose 1-phosphate <=> Diphosphate + UDP-glucose (R00289, EC 2.7.7.9). Catalysed by UTP--glucose-1-phosphate uridylyltransferase: galU (K3J57_14050).
  (S)-3-Methyl-2-oxopentanoic acid + Enzyme N6-(lipoyl)lysine <=> [Dihydrolipoyllysine-residue (2-methylpropanoyl)transferase] S-(2-methylbutanoyl)dihydrolipoyllysine + CO2 (R04225, EC 1.2.4.4). Catalysed by 2-oxoisovalerate dehydrogenase E1 component: K3J57_03570.
  Enzyme N6-(dihydrolipoyl)lysine + NAD+ <=> Enzyme N6-(lipoyl)lysine + NADH + H+ (R07618, EC 1.8.1.4). Catalysed by dihydrolipoyl dehydrogenase: lpdA.

## Other genes on the map
  ppdK (K3J57_10160): pyruvate, phosphate dikinase [K01006; EC 2.7.9.1]
  plsX (K3J57_04685): phosphate acyltransferase PlsX [K03621; EC 2.3.1.274]
  K3J57_09965: SCP2 sterol-binding domain-containing protein [K24843]

This pathway is Biosynthesis of secondary metabolites - Aliiroseovarius crassostreae.
KEGG pathway acro01110

## Modules complete in this genome
  Valine/isoleucine biosynthesis, pyruvate => valine / 2-oxobutanoate => isoleucine (M00019)
  Cysteine biosynthesis, serine => cysteine (M00021)
  Shikimate pathway, phosphoenolpyruvate + erythrose-4P => chorismate (M00022)
  Tryptophan biosynthesis, chorismate => tryptophan (M00023)
  Phenylalanine biosynthesis, chorismate => phenylpyruvate => phenylalanine (M00024)
  C10-C20 isoprenoid biosynthesis, bacteria (M00364)
  Tyrosine biosynthesis, chorismate => arogenate => tyrosine (M00040)
  Leucine biosynthesis, 2-oxoisovalerate => 2-oxoisocaproate (M00432)
  dTDP-L-Rha biosynthesis, Glc-1P => dTDP-L-Rha (M00793)
